One subsystem of Path2Models BMID000000142468, a genome-scale metabolic model of Escherichia coli P12b: 18 reactions and 15 genes.
The model assigns no subsystems; reactions are grouped by the KEGG pathway of their KEGG reaction, so a group may be only a fragment of its pathway. Arrows are two-way because the pipeline did not curate directions.

1. Pyridoxamine-5'-phosphate:oxygen oxidoreductase (deaminating), EC 1.4.3.5
   H2O + pyridoxamine 5'-phosphate(1-) + dioxygen ⇌ NH4(+) + pyridoxal 5'-phosphate + hydrogen peroxide  (intracellular)
   Genes: P12B_c1443

2. Pyridoxamine:oxygen oxidoreductase (deaminating), EC 1.4.3.5
   H2O + dioxygen + pyridoxaminium(1+) ⇌ NH4(+) + hydrogen peroxide + pyridoxal  (intracellular)
   Genes: P12B_c1443

3. ATP:pyridoxal 5'-phosphotransferase, EC 2.7.1.35
   H(+) + pyridoxal 5'-phosphate + ADP ⇌ ATP + pyridoxal  (intracellular)
   Genes: P12B_c1445 or P12B_c2530 or MetaCyc_GI9X_1480_MONOMER or MetaCyc_GI9X_2577_MONOMER

4. Pyridoxine:oxygen oxidoreductase (deaminating), EC 1.1.3.12, 1.4.3.5
   dioxygen + pyridoxine ⇌ hydrogen peroxide + pyridoxal  (intracellular)
   Genes: P12B_c1443

5. Pyridoxine:NADP+ 4-oxidoreductase, EC 1.1.1.65
   H(+) + pyridoxal + NADPH ⇌ pyridoxine + NADP(+)  (intracellular)
   Genes: P12B_c1443

6. ATP:pyridoxine 5'-phosphotransferase, EC 2.7.1.-, 2.7.1.35
   H(+) + pyridoxine 5'-phosphate(2-) + ADP ⇌ ATP + pyridoxine  (intracellular)
   Genes: P12B_c1445 or P12B_c2530 or MetaCyc_GI9X_1480_MONOMER or MetaCyc_GI9X_2577_MONOMER

7. pyridoxine-5'-phosphate phosphohydrolase, EC 3.1.3.74
   H2O + pyridoxine 5'-phosphate(2-) ⇌ pyridoxine + phosphate  (intracellular)
   Genes: P12B_c1445 or P12B_c2530

8. pyridoxal-5'-phosphate phosphohydrolase, EC 3.1.3.74
   pyridoxal + phosphate ⇌ pyridoxal 5'-phosphate + H2O  (intracellular)
   Genes: P12B_c1445 or P12B_c2530

9. Pyridoxine 5-phosphate:oxygen oxidoreductase, EC 1.4.3.5
   dioxygen + pyridoxine 5'-phosphate(2-) ⇌ pyridoxal 5'-phosphate + hydrogen peroxide  (intracellular)
   Genes: P12B_c1443 or MetaCyc_GI9X_1478_MONOMER

10. ATP:pyridoxal 5'-phosphotransferase, EC 2.7.1.35
   H(+) + pyridoxamine 5'-phosphate(1-) + ADP ⇌ ATP + pyridoxaminium(1+)  (intracellular)
   Genes: P12B_c1445 or P12B_c2530 or MetaCyc_GI9X_1480_MONOMER or MetaCyc_GI9X_2577_MONOMER

11. pyridoxamine-5'-phosphate phosphohydrolase, EC 3.1.3.74
   H2O + pyridoxamine 5'-phosphate(1-) ⇌ pyridoxaminium(1+) + phosphate  (intracellular)
   Genes: P12B_c1445 or P12B_c2530

12. pyridoxine 5'-phosphate synthase, EC 2.6.99.2
   H(+) + 2 H2O + pyridoxine 5'-phosphate(2-) + phosphate ⇌ 3-ammonio-2-oxopropyl phosphate(1-) + 1-deoxy-D-xylulose 5-phosphate(2-)  (intracellular)
   Genes: P12B_c2665

13. R07406, EC 1.1.1.262
   2 H(+) + (2S)-2-amino-3-oxo-4-(phosphonatooxy)butanoate ⇌ 3-ammonio-2-oxopropyl phosphate(1-) + CO(2)  (intracellular)

14. O-Phospho-4-hydroxy-L-threonine phospho-lyase (adding water), EC 4.2.3.1
   H2O + 4-(phosphonooxy)-L-threonine ⇌ 4-hydroxy-L-threonine + phosphate  (intracellular)
   Genes: P12B_c0003

15. NAD-dependent threonine 4-phosphate dehydrogenase, EC 1.1.1.262
   2 H(+) + NADH(2-) + (2S)-2-amino-3-oxo-4-(phosphonatooxy)butanoate ⇌ 4-(phosphonooxy)-L-threonine + NAD(+)  (intracellular)
   Genes: P12B_c0047

16. 4-phospho-D-erythronate:NAD+ 2-oxidoreductase, EC 1.1.1.290
   H(+) + NADH(2-) + (R)-3-hydroxy-2-oxo-4-(phosphonatoooxy)butanoate ⇌ 4-O-phosphonato-D-erythronate(3-) + NAD(+)  (intracellular)
   Genes: P12B_c2413 or MetaCyc_GI9X_2453_MONOMER

17. D-erythrose 4-phosphate:NAD+ oxidoreductase, EC 1.2.1.72
   H2O + D-erythrose 4-phosphate(2-) + NAD(+) ⇌ 2 H(+) + NADH(2-) + 4-O-phosphonato-D-erythronate(3-)  (intracellular)
   Genes: P12B_c3020 or MetaCyc_GI9X_3078_MONOMER

18. O-Phospho-4-hydroxy-L-threonine:2-oxoglutarate aminotransferase, EC 2.6.1.52
   2-oxoglutarate + 4-(phosphonooxy)-L-threonine ⇌ (R)-3-hydroxy-2-oxo-4-(phosphonatoooxy)butanoate + L-glutamate  (intracellular)
   Genes: P12B_c0893 or MetaCyc_GI9X_917_MONOMER

Subsystem: Vitamin B6 metabolism